One subsystem of Path2Models BMID000000141003, a genome-scale metabolic model of Treponema denticola (strain ATCC 35405 / CIP 103919 / DSM 14222): 21 reactions and 21 genes.
The model assigns no subsystems; reactions are grouped by the KEGG pathway of their KEGG reaction, so a group may be only a fragment of its pathway. Arrows are two-way because the pipeline did not curate directions.

1. UDP-glucose 4-epimerase, EC 5.1.3.2
   UDP-D-glucose(2-) <=> UDP-alpha-D-galactose  (intracellular)
   Genes: galE or MetaCyc_GJ7G_1785_MONOMER
   KEGG R00291

2. UDP-glucose:alpha-D-galactose-1-phosphate uridylyltransferase, EC 2.7.7.12
   alpha-D-galactose 1-phosphate(2-) + UDP-D-glucose(2-) <=> alpha-D-glucose 1-phosphate(2-) + UDP-alpha-D-galactose  (intracellular)
   KEGG R00955

3. alpha-D-Glucose 1-phosphate 1,6-phosphomutase, EC 5.4.2.10, 5.4.2.2, 5.4.2.5, 5.4.2.6, 5.4.2.8
   alpha-D-glucose 6-phosphate(2-) <=> alpha-D-glucose 1-phosphate(2-)  (intracellular)
   Genes: TDE_RS04180 or TDE_RS09470 or MetaCyc_GJ7G_2035_MONOMER
   KEGG R00959

4. ATP:alpha-D-glucose-1-phosphate adenylyltransferase, EC 2.7.7.27
   H(+) + ATP + alpha-D-glucose 1-phosphate(2-) <=> diphosphate(3-) + ADP-D-glucose  (intracellular)
   Genes: TDE_RS09640 or MetaCyc_GJ7G_2073_MONOMER
   KEGG R00948

5. GTP:alpha-D-mannose-1-phosphate guanylyltransferase, EC 2.7.7.13
   H(+) + GTP + alpha-D-mannose 1-phosphate(2-) <=> diphosphate(3-) + GDP-alpha-D-mannose  (intracellular)
   KEGG R00885

6. ATP:D-galactose 1-phosphotransferase, EC 2.7.1.6
   H(+) + alpha-D-galactose 1-phosphate(2-) + ADP <=> ATP + D-galactopyranose  (intracellular)
   Genes: TDE_RS02205 or TDE_RS10460 or TDE_RS10850
   KEGG R01092

7. Phosphoenolpyruvate:UDP-N-acetyl-D-glucosamine 1-carboxyvinyl-transferase, EC 2.5.1.7
   UDP-N-acetyl-alpha-D-glucosamine(2-) + phosphoenolpyruvate <=> UDP-N-acetyl-3-O-(1-carboxylatovinyl)-alpha-D-glucosamine + phosphate  (intracellular)
   Genes: murA or MetaCyc_GJ7G_652_MONOMER
   KEGG R00660

8. UDP-N-acetylmuramate:NADP+ oxidoreductase, EC 1.1.1.158
   H(+) + NADH(2-) + UDP-N-acetyl-3-O-(1-carboxylatovinyl)-alpha-D-glucosamine <=> UDP-N-acetyl-alpha-D-muramate + NAD(+)  (intracellular)
   Genes: murB
   KEGG R03191

9. UDP-N-acetylmuramate:NADP+ oxidoreductase, EC 1.1.1.158
   H(+) + UDP-N-acetyl-3-O-(1-carboxylatovinyl)-alpha-D-glucosamine + NADPH <=> NADP(+) + UDP-N-acetyl-alpha-D-muramate  (intracellular)
   Genes: murB or MetaCyc_GJ7G_94_MONOMER
   KEGG R03192

10. N-Acetyl-D-glucosamine-6-phosphate amidohydrolase, EC 3.5.1.25
   H2O + N-acetyl-D-glucosamine 6-phosphate <=> acetate + 2-ammonio-2-deoxy-D-glucopyranose 6-phosphate(1-)  (intracellular)
   KEGG R02059

11. D-glucosamine-6-phosphate aminohydrolase (ketol isomerizing), EC 3.5.99.6
   H2O + 2-ammonio-2-deoxy-D-glucopyranose 6-phosphate(1-) <=> NH4(+) + beta-D-fructofuranose 6-phosphate(2-)  (intracellular)
   Genes: nagB or TDE_RS10750 or MetaCyc_GJ7G_344_MONOMER
   KEGG R00765

12. alpha-D-Glucose 6-phosphate ketol-isomerase, EC 5.3.1.9
   beta-D-fructofuranose 6-phosphate(2-) <=> alpha-D-glucose 6-phosphate(2-)  (intracellular)
   Genes: TDE_RS12115 or MetaCyc_GJ7G_2618_MONOMER
   KEGG R02740

13. ATP:alpha-D-glucose 6-phosphotransferase, EC 2.7.1.1, 2.7.1.2
   H(+) + alpha-D-glucose 6-phosphate(2-) + ADP <=> ATP + alpha-D-glucose  (intracellular)
   Genes: TDE_RS11650 or MetaCyc_GJ7G_2513_MONOMER
   KEGG R01786

14. Polyphosphate:D-glucose 6-phosphotransferase, EC 2.7.1.63
   an oligophosphate + alpha-D-glucose <=> an oligophosphate + alpha-D-glucose 6-phosphate(2-)  (intracellular)
   Genes: TDE_RS11650
   KEGG R02189

15. ATP:D-fructose 6-phosphotransferase, EC 2.7.1.1, 2.7.1.4
   H(+) + ADP + beta-D-fructofuranose 6-phosphate(2-) <=> beta-D-fructofuranose + ATP  (intracellular)
   Genes: TDE_RS11650
   KEGG R00760, R00867

16. L-glutamine:D-fructose-6-phosphate isomerase (deaminating), EC 2.6.1.16
   L-glutamine zwitterion + beta-D-fructofuranose 6-phosphate(2-) <=> 2-ammonio-2-deoxy-D-glucopyranose 6-phosphate(1-) + L-glutamate  (intracellular)
   Genes: nagB or TDE_RS10750
   KEGG R00768

17. ATP:D-glucosamine 6-phosphotransferase, EC 2.7.1.1, 2.7.1.59, 2.7.1.8
   H(+) + 2-ammonio-2-deoxy-D-glucopyranose 6-phosphate(1-) + ADP <=> ATP + 2-ammonio-2-deoxy-D-glucopyranose  (intracellular)
   Genes: TDE_RS11650
   KEGG R01961

18. D-mannose-6-phosphate aldose-ketose-isomerase, EC 5.3.1.8
   beta-D-fructofuranose 6-phosphate(2-) <=> D-mannopyranose 6-phosphate(2-)  (intracellular)
   KEGG R00772, R01819

19. ATP:D-mannose 6-phosphotransferase, EC 2.7.1.1, 2.7.1.7
   H(+) + D-mannopyranose 6-phosphate(2-) + ADP <=> D-mannopyranose + ATP  (intracellular)
   Genes: TDE_RS11650 or MetaCyc_GJ7G_2513_MONOMER
   KEGG R01326

20. Protein-N(pai)-phosphohistidine:sugar N(pai)-phosphotransferase, EC 2.7.1.69
   2 H(+) + D-mannopyranose 6-phosphate(2-) + Protein histidine <=> D-mannopyranose + Protein N(pi)-phospho-L-histidine  (intracellular)
   Genes: TDE_RS11650
   KEGG R02630

21. D-mannose 6-phosphate 1,6-phosphomutase, EC 5.4.2.8
   alpha-D-mannose 1-phosphate(2-) <=> D-mannopyranose 6-phosphate(2-)  (intracellular)
   Genes: MetaCyc_GJ7G_2035_MONOMER
   KEGG R01818

Subsystem: Amino sugar and nucleotide sugar metabolism